dimethylsulfoniopropanoate biosynthesis II (Spartina) in an organism or community that the file does not name
Subsystem of 378_genome (pavan-kumar-s/community_modelling), a genome-scale metabolic model of an organism or community that the file does not name. It holds 4 reactions and 2 genes.

- L-Methionine + S-Adenosyl-L-methionine ⇌ S-Adenosyl-homocysteine + S-Methyl-L-methionine in the cytosol. S-Adenosyl-L-methionine:L-methionine S-methyltransferase (EC 2.1.1.12), encoded by NODE_1_1688554_1689720.
- H2O + NAD + Betaine aldehyde → 2 H+ + NADH + BET in the cytosol. p-cumic alcohol:NAD+ oxidoreductase (EC 1.2.1.8), encoded by NODE_1_2214912_2216345.
- H2O + NADP + Betaine aldehyde ⇌ 2 H+ + NADPH + BET in the cytosol. p-Cumic alcohol:NADP+ oxidoreductase (EC 1.2.1.8), encoded by NODE_1_2214912_2216345.
- S-Adenosyl-L-methionine + Selenomethionine → S-Adenosyl-homocysteine + Se-Methylselenomethionine in the cytosol. S-Adenosyl-L-methionine:L-methionine S-methyltransferase (EC 2.1.1.12), encoded by NODE_1_1688554_1689720.